Cardiolipin Biosynthesis CL(8:0/13:0/23:0/24:0) (SMP0670952)

Organism: Rattus norvegicus
Category: Metabolite Pathway / Metabolic
Propagated by homology from SMP0228642

Summary:
Cardiolipin (CL) is an important component of the inner mitochondrial membrane where it constitutes about 20% of the total lipid composition. It is essential for the optimal function of numerous enzymes that are involved in mitochondrial energy metabolism (Wikipedia). Cardiolipin biosynthesis occurs mainly in the mitochondria, but there also exists an alternative synthesis route for CDP-diacylglycerol that takes place in the endoplasmic reticulum. This second route may supplement this pathway. All membrane-localized enzymes are coloured dark green in the image. First, dihydroxyacetone phosphate (or glycerone phosphate) from glycolysis is used by the cytosolic enzyme glycerol-3-phosphate dehydrogenase [NAD(+)] to synthesize sn-glycerol 3-phosphate. Second, the mitochondrial outer membrane enzyme glycerol-3-phosphate acyltransferase esterifies an acyl-group to the sn-1 position of sn-glycerol 3-phosphate to form 1-acyl-sn-glycerol 3-phosphate (lysophosphatidic acid or LPA). Third, the enzyme 1-acyl-sn-glycerol-3-phosphate acyltransferase converts LPA into phosphatidic acid (PA or 1,2-diacyl-sn-glycerol 3-phosphate) by esterifying an acyl-group to the sn-2 position of the glycerol backbone. PA is then transferred to the inner mitochondrial membrane to continue cardiolipin synthesis. Fourth, magnesium-dependent phosphatidate cytidylyltransferase catalyzes the conversion of PA into CDP-diacylglycerol. Fifth, CDP-diacylglycerol--glycerol-3-phosphate 3-phosphatidyltransferase synthesizes phosphatidylglycerophosphate (PGP). Sixth, phosphatidylglycerophosphatase and protein-tyrosine phosphatase dephosphorylates PGP to form phosphatidylglycerol (PG). Last, cardiolipin synthase catalyzes the synthesis of cardiolipin by transferring a phosphatidyl group from a second CDP-diacylglycerol to PG. It requires a divalent metal cation cofactor.

References:
PMID 15057822, PMID 22673903, PMID 15489334, PMID 15632090